Bdivergens1802A (maureencarey/paradigm): Glycine and Serine Metabolism
Organism: an organism or community that the file does not name
4 reactions and 1 gene.
The model file names no subsystems; reactions are grouped by the subsystem or pathway that their identifiers have in BiGG, VMH, KEGG or MetaCyc, so a group may be only a fragment of its pathway.

1. Phosphoglycerate dehydrogenase, EC 1.1.1.95
   3-Phospho-D-glycerate + NAD+ → 3-Phosphohydroxypyruvate + H+ + NADH  (cytosol)

2. Phosphoserine transaminase, EC 2.6.1.52
   3-Phosphohydroxypyruvate + L-Glutamate → 2-Oxoglutarate + O-Phospho-L-serine  (cytosol)

3. Phosphoserine phosphatase (L-serine), EC 3.1.3.3
   H2O + O-Phospho-L-serine → Phosphate + L-Serine  (cytosol)

4. Glycine hydroxymethyltransferase, reversible, EC 2.1.2.1
   L-Serine + 5,6,7,8-Tetrahydrofolate → Glycine + H2O + 5,10-Methylenetetrahydrofolate  (cytosol)
   Genes: Bdiv_027330-t42_1-p1